# Biosynthesis of secondary metabolites - Calothrix sp. PCC 6303 (part 1 of 3)
KEGG pathway calt01110
Organism: Calothrix sp. PCC 6303 (Prokaryotes > Bacteria > Cyanobacteriota > Calothrix)
The steps and any description are KEGG's general ones. This genome's genes are matched to them by orthology.
Class: Pathway map

Tocopherol/tocotorienol biosynthesis, homogentisate + phytyl/geranylgeranyl-PP => tocopherol/tocotorienol (module M00112, complete in this genome):
1. Phytyl diphosphate + Homogentisate <=> 2-Methyl-6-phytylquinol. Phytyl diphosphate + Homogentisate <=> 2-Methyl-6-phytylquinol + Diphosphate + CO2 (R07500, EC 2.5.1.115). Catalysed by homogentisate phytyltransferase / homogentisate geranylgeranyltransferase: Cal6303_2078.
2. 2-Methyl-6-phytylquinol <=> 2,3-Dimethyl-5-phytylquinol. 2-Methyl-6-phytylquinol + S-Adenosyl-L-methionine <=> 2,3-Dimethyl-5-phytylquinol + S-Adenosyl-L-homocysteine (R07501, EC 2.1.1.295). Catalysed by MPBQ/MSBQ methyltransferase: Cal6303_4397.
3. 2,3-Dimethyl-5-phytylquinol <=> gamma-Tocopherol (R07502, EC 5.5.1.24). Catalysed by tocopherol cyclase: Cal6303_4731.
4. gamma-Tocopherol <=> alpha-Tocopherol. S-Adenosyl-L-methionine + gamma-Tocopherol <=> S-Adenosyl-L-homocysteine + alpha-Tocopherol (R07236, EC 2.1.1.95). Catalysed by tocopherol O-methyltransferase: Cal6303_2077.
5. From the product of step 1: 2-Methyl-6-phytylquinol <=> delta-Tocopherol (R07503, EC 5.5.1.24). Catalysed by tocopherol cyclase: Cal6303_4731.
6. delta-Tocopherol <=> beta-Tocopherol. delta-Tocopherol + S-Adenosyl-L-methionine <=> beta-Tocopherol + S-Adenosyl-L-homocysteine (R07504, EC 2.1.1.95). Catalysed by tocopherol O-methyltransferase: Cal6303_2077.
7. From the substrate of step 1: Geranylgeranyl diphosphate + Homogentisate <=> 6-Geranylgeranyl-2-methylbenzene-1,4-diol. Geranylgeranyl diphosphate + Homogentisate <=> Diphosphate + 6-Geranylgeranyl-2-methylbenzene-1,4-diol + CO2 (R10708, EC 2.5.1.116). Catalysed by homogentisate phytyltransferase / homogentisate geranylgeranyltransferase: Cal6303_2078.
8. 6-Geranylgeranyl-2-methylbenzene-1,4-diol <=> 6-Geranylgeranyl-2,3-dimethylbenzene-1,4-diol. S-Adenosyl-L-methionine + 6-Geranylgeranyl-2-methylbenzene-1,4-diol <=> S-Adenosyl-L-homocysteine + 6-Geranylgeranyl-2,3-dimethylbenzene-1,4-diol (R10710, EC 2.1.1.295). Catalysed by MPBQ/MSBQ methyltransferase: Cal6303_4397.
9. 6-Geranylgeranyl-2,3-dimethylbenzene-1,4-diol <=> gamma-Tocotrienol. gamma-Tocotrienol <=> 6-Geranylgeranyl-2,3-dimethylbenzene-1,4-diol (R10624, EC 5.5.1.24). Catalysed by tocopherol cyclase: Cal6303_4731.
10. gamma-Tocotrienol <=> alpha-Tocotrienol. S-Adenosyl-L-methionine + gamma-Tocotrienol <=> S-Adenosyl-L-homocysteine + alpha-Tocotrienol (R10491, EC 2.1.1.95). Catalysed by tocopherol O-methyltransferase: Cal6303_2077.
11. From the product of step 7: 6-Geranylgeranyl-2-methylbenzene-1,4-diol <=> delta-Tocotrienol. delta-Tocotrienol <=> 6-Geranylgeranyl-2-methylbenzene-1,4-diol (R10623, EC 5.5.1.24). Catalysed by tocopherol cyclase: Cal6303_4731.
12. delta-Tocotrienol <=> beta-Tocotrienol. S-Adenosyl-L-methionine + delta-Tocotrienol <=> S-Adenosyl-L-homocysteine + beta-Tocotrienol (R10492, EC 2.1.1.95). Catalysed by tocopherol O-methyltransferase: Cal6303_2077.

Lycopene biosynthesis, geranylgeranyl-PP => lycopene (module M00097, complete in this genome):
1. Geranylgeranyl diphosphate <=> Prephytoene diphosphate. 2 Geranylgeranyl diphosphate <=> Diphosphate + Prephytoene diphosphate (R02065, EC 2.5.1.32). Catalysed by 15-cis-phytoene synthase: Cal6303_5615.
2. Prephytoene diphosphate <=> 15-cis-Phytoene. Prephytoene diphosphate <=> Diphosphate + 15-cis-Phytoene (R04218, EC 2.5.1.32). Catalysed by 15-cis-phytoene synthase: Cal6303_5615.
3. 15-cis-Phytoene <=> 15,9'-dicis-Phytofluene. 15-cis-Phytoene + Plastoquinone <=> 15,9'-dicis-Phytofluene + Plastoquinol (R09653, EC 1.3.5.5). Catalysed by 15-cis-phytoene desaturase: Cal6303_5614.
4. 15,9'-dicis-Phytofluene <=> 9,15,9'-tricis-zeta-Carotene. 15,9'-dicis-Phytofluene + Plastoquinone <=> 9,15,9'-tricis-zeta-Carotene + Plastoquinol (R09654, EC 1.3.5.5). Catalysed by 15-cis-phytoene desaturase: Cal6303_5614.
5. 9,15,9'-tricis-zeta-Carotene <=> 9,9'-dicis-zeta-Carotene (R09655, EC 5.2.1.12). Catalysed by zeta-carotene isomerase: Cal6303_1772.
6. 9,9'-dicis-zeta-Carotene <=> 7,9,9'-tricis-Neurosporene. 9,9'-dicis-zeta-Carotene + Quinone <=> 7,9,9'-tricis-Neurosporene + Hydroquinone (R09656, EC 1.3.5.6). Catalysed by zeta-carotene desaturase: Cal6303_5059.
7. 7,9,9'-tricis-Neurosporene <=> 7,9,7',9'-tetracis-Lycopene. 7,9,9'-tricis-Neurosporene + Quinone <=> 7,9,7',9'-tetracis-Lycopene + Hydroquinone (R09658, EC 1.3.5.6). Catalysed by zeta-carotene desaturase: Cal6303_5059.
8. 7,9,7',9'-tetracis-Lycopene <=> Lycopene (R07512, EC 5.2.1.13). Catalysed by prolycopene isomerase: Cal6303_5005.
9. From the product of step 2: 15-cis-Phytoene <=> all-trans-Phytofluene. Reaction R09692. No gene is listed for this step.
10. all-trans-Phytofluene <=> all-trans-zeta-Carotene. all-trans-Phytofluene + Acceptor <=> all-trans-zeta-Carotene + Reduced acceptor (R04787, EC 1.3.5.5). Catalysed by 15-cis-phytoene desaturase: Cal6303_5614.
11. all-trans-zeta-Carotene <=> all-trans-Neurosporene. all-trans-zeta-Carotene + Reduced acceptor + Oxygen <=> all-trans-Neurosporene + 2 H2O + Acceptor (R04798, EC 1.3.5.6). Catalysed by zeta-carotene desaturase: Cal6303_5059.
12. all-trans-Neurosporene <=> Lycopene. all-trans-Neurosporene + Reduced acceptor + Oxygen <=> Lycopene + Acceptor + 2 H2O (R04800, EC 1.3.5.6). Catalysed by zeta-carotene desaturase: Cal6303_5059.

Valine/isoleucine biosynthesis, pyruvate => valine / 2-oxobutanoate => isoleucine (module M00019, complete in this genome):
1. Pyruvate <=> (S)-2-Acetolactate. (S)-2-Acetolactate + CO2 <=> 2 Pyruvate (R00226, EC 2.2.1.6). Catalysed by acetolactate synthase I/II/III large subunit: Cal6303_3279, Cal6303_3371, Cal6303_3809; acetolactate synthase I/III small subunit: Cal6303_1092.
2. (S)-2-Acetolactate <=> 3-Hydroxy-3-methyl-2-oxobutanoic acid (R05071, EC 1.1.1.86). Catalysed by ketol-acid reductoisomerase: Cal6303_0570.
3. 3-Hydroxy-3-methyl-2-oxobutanoic acid <=> (R)-2,3-Dihydroxy-3-methylbutanoate. (R)-2,3-Dihydroxy-3-methylbutanoate + NADP+ <=> 3-Hydroxy-3-methyl-2-oxobutanoic acid + NADPH + H+ (R04440, EC 1.1.1.86). Catalysed by ketol-acid reductoisomerase: Cal6303_0570.
* Alternative to steps 2-3: (S)-2-Acetolactate => (R)-2,3-Dihydroxy-3-methylbutanoate. (R)-2,3-Dihydroxy-3-methylbutanoate + NADP+ <=> (S)-2-Acetolactate + NADPH + H+ (R04439, EC 1.1.1.86). Catalysed by ketol-acid reductoisomerase: Cal6303_0570.
4. (R)-2,3-Dihydroxy-3-methylbutanoate <=> 3-Methyl-2-oxobutanoic acid. (R)-2,3-Dihydroxy-3-methylbutanoate <=> 3-Methyl-2-oxobutanoic acid + H2O (R04441, EC 4.2.1.9). Catalysed by dihydroxy-acid dehydratase: Cal6303_3012.
5. 3-Methyl-2-oxobutanoic acid <=> L-Valine. L-Valine + 2-Oxoglutarate <=> 3-Methyl-2-oxobutanoic acid + L-Glutamate (R01214, EC 2.6.1.42). Catalysed by branched-chain amino acid aminotransferase: Cal6303_5497.
6. New starting compound: 2-Oxobutanoate <=> (S)-2-Aceto-2-hydroxybutanoate. Pyruvate + 2-Oxobutanoate <=> (S)-2-Aceto-2-hydroxybutanoate + CO2 (R08648, EC 2.2.1.6). Catalysed by acetolactate synthase I/II/III large subunit: Cal6303_3279, Cal6303_3371, Cal6303_3809; acetolactate synthase I/III small subunit: Cal6303_1092.
7. (S)-2-Aceto-2-hydroxybutanoate <=> (R)-3-Hydroxy-3-methyl-2-oxopentanoate (R05069, EC 1.1.1.86). Catalysed by ketol-acid reductoisomerase: Cal6303_0570.
8. (R)-3-Hydroxy-3-methyl-2-oxopentanoate <=> (R)-2,3-Dihydroxy-3-methylpentanoate. (R)-2,3-Dihydroxy-3-methylpentanoate + NADP+ <=> (R)-3-Hydroxy-3-methyl-2-oxopentanoate + NADPH + H+ (R05068, EC 1.1.1.86). Catalysed by ketol-acid reductoisomerase: Cal6303_0570.
9. (R)-2,3-Dihydroxy-3-methylpentanoate <=> (S)-3-Methyl-2-oxopentanoic acid. (R)-2,3-Dihydroxy-3-methylpentanoate <=> (S)-3-Methyl-2-oxopentanoic acid + H2O (R05070, EC 4.2.1.9). Catalysed by dihydroxy-acid dehydratase: Cal6303_3012.
10. (S)-3-Methyl-2-oxopentanoic acid <=> L-Isoleucine. L-Isoleucine + 2-Oxoglutarate <=> (S)-3-Methyl-2-oxopentanoic acid + L-Glutamate (R02199, EC 2.6.1.42). Catalysed by branched-chain amino acid aminotransferase: Cal6303_5497.

Heme biosynthesis, plants and bacteria, glutamate => heme (module M00121, complete in this genome):
1. L-Glutamate <=> L-Glutamyl-tRNA(Glu). tRNA(Glu) + L-Glutamate + ATP <=> L-Glutamyl-tRNA(Glu) + Diphosphate + AMP (R05578, EC 6.1.1.17). Catalysed by glutamyl-tRNA synthetase: Cal6303_3324.
2. L-Glutamyl-tRNA(Glu) <=> (S)-4-Amino-5-oxopentanoate. L-Glutamyl-tRNA(Glu) + NADPH + H+ <=> (S)-4-Amino-5-oxopentanoate + tRNA(Glu) + NADP+ (R04109, EC 1.2.1.70). Catalysed by glutamyl-tRNA reductase: Cal6303_3596.
3. (S)-4-Amino-5-oxopentanoate <=> 5-Aminolevulinate. 5-Aminolevulinate <=> (S)-4-Amino-5-oxopentanoate (R02272, EC 5.4.3.8). Catalysed by glutamate-1-semialdehyde 2,1-aminomutase: Cal6303_4879.
4. 5-Aminolevulinate <=> Porphobilinogen. 2 5-Aminolevulinate <=> Porphobilinogen + 2 H2O (R00036, EC 4.2.1.24). Catalysed by porphobilinogen synthase: Cal6303_2884, Cal6303_4758.
5. Porphobilinogen <=> Hydroxymethylbilane. 4 Porphobilinogen + H2O <=> Hydroxymethylbilane + 4 Ammonia (R00084, EC 2.5.1.61). Catalysed by hydroxymethylbilane synthase: Cal6303_0707.
6. Hydroxymethylbilane <=> Uroporphyrinogen III. Hydroxymethylbilane <=> Uroporphyrinogen III + H2O (R03165, EC 4.2.1.75). Catalysed by uroporphyrinogen III methyltransferase / synthase: Cal6303_2166.
7. Uroporphyrinogen III <=> Coproporphyrinogen III. Uroporphyrinogen III <=> Coproporphyrinogen III + 4 CO2 (R03197, EC 4.1.1.37). Catalysed by uroporphyrinogen decarboxylase: Cal6303_4062.
8. Coproporphyrinogen III <=> Protoporphyrinogen IX. Coproporphyrinogen III + Oxygen <=> Protoporphyrinogen IX + 2 CO2 + 2 H2O (R03220, EC 1.3.3.3). Catalysed by coproporphyrinogen III oxidase: Cal6303_5598. Alternatively: Coproporphyrinogen III + 2 S-Adenosyl-L-methionine <=> Protoporphyrinogen IX + 2 CO2 + 2 L-Methionine + 2 5'-Deoxyadenosine (R06895, EC 1.3.98.3). Catalysed by oxygen-independent coproporphyrinogen III oxidase: Cal6303_0506.
9. Protoporphyrinogen IX => Protoporphyrin. Protoporphyrinogen IX + 3 Acceptor <=> Protoporphyrin + 3 Reduced acceptor (R12605, EC 1.3.99.-). Catalysed by protoporphyrinogen IX oxidase: Cal6303_0539, Cal6303_3425.
10. Protoporphyrin <=> Heme. Protoporphyrin + Fe2+ <=> Heme + 2 H+ (R00310, EC 4.98.1.1). Catalysed by protoporphyrin/coproporphyrin ferrochelatase: Cal6303_2784, Cal6303_4083.

Phylloquinone biosynthesis, chorismate (+ phytyl-PP) => phylloquinol (module M00932, complete in this genome):
1. Chorismate <=> Isochorismate (R01717, EC 5.4.4.2). Catalysed by menaquinone-specific isochorismate synthase: Cal6303_4484.
2. Isochorismate <=> 2-Succinyl-5-enolpyruvyl-6-hydroxy-3-cyclohexene-1-carboxylate. Isochorismate + 2-Oxoglutarate <=> 2-Succinyl-5-enolpyruvyl-6-hydroxy-3-cyclohexene-1-carboxylate + CO2 (R08165, EC 2.2.1.9). Catalysed by 2-succinyl-5-enolpyruvyl-6-hydroxy-3-cyclohexene-1-carboxylate synthase: Cal6303_0772.
3. 2-Succinyl-5-enolpyruvyl-6-hydroxy-3-cyclohexene-1-carboxylate <=> (1R,6R)-6-Hydroxy-2-succinylcyclohexa-2,4-diene-1-carboxylate. 2-Succinyl-5-enolpyruvyl-6-hydroxy-3-cyclohexene-1-carboxylate <=> (1R,6R)-6-Hydroxy-2-succinylcyclohexa-2,4-diene-1-carboxylate + Pyruvate (R08166, EC 4.2.99.20). Catalysed by 2-succinyl-6-hydroxy-2,4-cyclohexadiene-1-carboxylate synthase: Cal6303_3133.
4. (1R,6R)-6-Hydroxy-2-succinylcyclohexa-2,4-diene-1-carboxylate <=> 2-Succinylbenzoate. 2-Succinylbenzoate + H2O <=> (1R,6R)-6-Hydroxy-2-succinylcyclohexa-2,4-diene-1-carboxylate (R04031, EC 4.2.1.113). Catalysed by o-succinylbenzoate synthase: Cal6303_4482.
5. 2-Succinylbenzoate <=> 2-Succinylbenzoyl-CoA. ATP + 2-Succinylbenzoate + CoA <=> AMP + Diphosphate + 2-Succinylbenzoyl-CoA (R04030, EC 6.2.1.26). Catalysed by o-succinylbenzoate---CoA ligase: Cal6303_4481.
6. 2-Succinylbenzoyl-CoA <=> 1,4-Dihydroxy-2-naphthoyl-CoA. 2-Succinylbenzoyl-CoA <=> 1,4-Dihydroxy-2-naphthoyl-CoA + H2O (R07263, EC 4.1.3.36). Catalysed by naphthoate synthase: Cal6303_0773.
7. 1,4-Dihydroxy-2-naphthoyl-CoA <=> 1,4-Dihydroxy-2-naphthoate. 1,4-Dihydroxy-2-naphthoyl-CoA + H2O <=> 1,4-Dihydroxy-2-naphthoate + CoA (R07262, EC 3.1.2.28). Catalysed by 1,4-dihydroxy-2-naphthoyl-CoA hydrolase: Cal6303_4480.
8. 1,4-Dihydroxy-2-naphthoate => 2-Carboxy-1,4-naphthoquinone. Reaction R12254. No gene is listed for this step.
9. 2-Carboxy-1,4-naphthoquinone + Phytyl diphosphate <=> 2-Phytyl-1,4-naphthoquinone. Phytyl diphosphate + 2-Carboxy-1,4-naphthoquinone <=> 2-Phytyl-1,4-naphthoquinone + Diphosphate + CO2 (R12255, EC 2.5.1.130). Catalysed by 2-carboxy-1,4-naphthoquinone phytyltransferase: Cal6303_4483.
10. 2-Phytyl-1,4-naphthoquinone <=> Demethylphylloquinol. 2-Phytyl-1,4-naphthoquinone + NADPH + H+ <=> Demethylphylloquinol + NADP+ (R11061, EC 1.6.5.12). Catalysed by demethylphylloquinone reductase: Cal6303_0926.
11. Demethylphylloquinol <=> Phylloquinol. Demethylphylloquinol + S-Adenosyl-L-methionine <=> Phylloquinol + S-Adenosyl-L-homocysteine (R04994, EC 2.1.1.329). Catalysed by demethylphylloquinol methyltransferase: Cal6303_3738.

C5 isoprenoid biosynthesis, non-mevalonate pathway (module M00096, complete in this genome):
1. D-Glyceraldehyde 3-phosphate + Pyruvate <=> 1-Deoxy-D-xylulose 5-phosphate. Pyruvate + D-Glyceraldehyde 3-phosphate <=> 1-Deoxy-D-xylulose 5-phosphate + CO2 (R05636, EC 2.2.1.7). Catalysed by 1-deoxy-D-xylulose-5-phosphate synthase: Cal6303_1398.
2. 1-Deoxy-D-xylulose 5-phosphate <=> 2-C-Methyl-D-erythritol 4-phosphate. 2-C-Methyl-D-erythritol 4-phosphate + NADP+ <=> 1-Deoxy-D-xylulose 5-phosphate + NADPH + H+ (R05688, EC 1.1.1.267). Catalysed by 1-deoxy-D-xylulose-5-phosphate reductoisomerase: Cal6303_0757.
3. 2-C-Methyl-D-erythritol 4-phosphate <=> 4-(Cytidine 5'-diphospho)-2-C-methyl-D-erythritol. 2-C-Methyl-D-erythritol 4-phosphate + CTP <=> 4-(Cytidine 5'-diphospho)-2-C-methyl-D-erythritol + Diphosphate (R05633, EC 2.7.7.60). Catalysed by 2-C-methyl-D-erythritol 4-phosphate cytidylyltransferase: Cal6303_0842.
4. 4-(Cytidine 5'-diphospho)-2-C-methyl-D-erythritol <=> 2-Phospho-4-(cytidine 5'-diphospho)-2-C-methyl-D-erythritol. 4-(Cytidine 5'-diphospho)-2-C-methyl-D-erythritol + ATP <=> 2-Phospho-4-(cytidine 5'-diphospho)-2-C-methyl-D-erythritol + ADP (R05634, EC 2.7.1.148). Catalysed by 4-diphosphocytidyl-2-C-methyl-D-erythritol kinase: Cal6303_1212.
5. 2-Phospho-4-(cytidine 5'-diphospho)-2-C-methyl-D-erythritol <=> 2-C-Methyl-D-erythritol 2,4-cyclodiphosphate. 2-Phospho-4-(cytidine 5'-diphospho)-2-C-methyl-D-erythritol <=> 2-C-Methyl-D-erythritol 2,4-cyclodiphosphate + CMP (R05637, EC 4.6.1.12). Catalysed by 2-C-methyl-D-erythritol 2,4-cyclodiphosphate synthase: Cal6303_5144.
6. 2-C-Methyl-D-erythritol 2,4-cyclodiphosphate <=> 1-Hydroxy-2-methyl-2-butenyl 4-diphosphate. 2-C-Methyl-D-erythritol 2,4-cyclodiphosphate + 2 Reduced ferredoxin <=> 1-Hydroxy-2-methyl-2-butenyl 4-diphosphate + H2O + 2 Oxidized ferredoxin (R08689, EC 1.17.7.1). Catalysed by (E)-4-hydroxy-3-methylbut-2-enyl-diphosphate synthase: Cal6303_0858. Alternatively: 1-Hydroxy-2-methyl-2-butenyl 4-diphosphate + H2O + Oxidized flavodoxin <=> 2-C-Methyl-D-erythritol 2,4-cyclodiphosphate + Reduced flavodoxin (R10859, EC 1.17.7.3). Catalysed by (E)-4-hydroxy-3-methylbut-2-enyl-diphosphate synthase: Cal6303_0858.
7. 1-Hydroxy-2-methyl-2-butenyl 4-diphosphate <=> Isopentenyl diphosphate. 1-Hydroxy-2-methyl-2-butenyl 4-diphosphate + 2 Reduced ferredoxin + 2 H+ <=> Isopentenyl diphosphate + 2 Oxidized ferredoxin + H2O (R05884, EC 1.17.7.4). Catalysed by 4-hydroxy-3-methylbut-2-en-1-yl diphosphate reductase: Cal6303_4133.
8. Isopentenyl diphosphate <=> Dimethylallyl diphosphate (R01123, EC 5.3.3.2). Catalysed by isopentenyl-diphosphate Delta-isomerase: Cal6303_4108.

Lysine biosynthesis, DAP aminotransferase pathway, aspartate => lysine (module M00527, complete in this genome):
1. L-Aspartate <=> 4-Phospho-L-aspartate. ATP + L-Aspartate <=> ADP + 4-Phospho-L-aspartate (R00480, EC 2.7.2.4). Catalysed by aspartate kinase: Cal6303_3410.
2. 4-Phospho-L-aspartate <=> L-Aspartate 4-semialdehyde. L-Aspartate 4-semialdehyde + Orthophosphate + NADP+ <=> 4-Phospho-L-aspartate + NADPH + H+ (R02291, EC 1.2.1.11). Catalysed by aspartate-semialdehyde dehydrogenase: Cal6303_3447.
3. L-Aspartate 4-semialdehyde <=> (2S,4S)-4-Hydroxy-2,3,4,5-tetrahydrodipicolinate. L-Aspartate 4-semialdehyde + Pyruvate <=> (2S,4S)-4-Hydroxy-2,3,4,5-tetrahydrodipicolinate + H2O (R10147, EC 4.3.3.7). Catalysed by 4-hydroxy-tetrahydrodipicolinate synthase: Cal6303_3448.
4. (2S,4S)-4-Hydroxy-2,3,4,5-tetrahydrodipicolinate <=> 2,3,4,5-Tetrahydrodipicolinate. 2,3,4,5-Tetrahydrodipicolinate + NAD+ + H2O <=> (2S,4S)-4-Hydroxy-2,3,4,5-tetrahydrodipicolinate + NADH + H+ (R04198, EC 1.17.1.8). Catalysed by 4-hydroxy-tetrahydrodipicolinate reductase: Cal6303_3761. Alternatively: 2,3,4,5-Tetrahydrodipicolinate + NADP+ + H2O <=> (2S,4S)-4-Hydroxy-2,3,4,5-tetrahydrodipicolinate + NADPH + H+ (R04199, EC 1.17.1.8). Catalysed by 4-hydroxy-tetrahydrodipicolinate reductase: Cal6303_3761.
5. 2,3,4,5-Tetrahydrodipicolinate <=> LL-2,6-Diaminoheptanedioate. LL-2,6-Diaminoheptanedioate + 2-Oxoglutarate <=> 2,3,4,5-Tetrahydrodipicolinate + L-Glutamate + H2O (R07613, EC 2.6.1.83). Catalysed by LL-diaminopimelate aminotransferase: Cal6303_2908, Cal6303_3493.
6. LL-2,6-Diaminoheptanedioate <=> meso-2,6-Diaminoheptanedioate (R02735, EC 5.1.1.7). Catalysed by diaminopimelate epimerase: Cal6303_0437.
7. meso-2,6-Diaminoheptanedioate <=> L-Lysine. meso-2,6-Diaminoheptanedioate <=> L-Lysine + CO2 (R00451, EC 4.1.1.20). Catalysed by diaminopimelate decarboxylase: Cal6303_5303.

Tryptophan biosynthesis, chorismate => tryptophan (module M00023, complete in this genome):
1. Chorismate <=> Anthranilate. Chorismate + Ammonia <=> Anthranilate + Pyruvate + H2O (R00985, EC 4.1.3.27). Catalysed by anthranilate synthase component I: Cal6303_1285; anthranilate synthase component II: Cal6303_4026. Alternatively: Chorismate + L-Glutamine <=> Anthranilate + Pyruvate + L-Glutamate (R00986, EC 4.1.3.27). Catalysed by anthranilate synthase component I: Cal6303_1285; anthranilate synthase component II: Cal6303_4026.
2. Anthranilate <=> N-(5-Phospho-D-ribosyl)anthranilate. N-(5-Phospho-D-ribosyl)anthranilate + Diphosphate <=> Anthranilate + 5-Phospho-alpha-D-ribose 1-diphosphate (R01073, EC 2.4.2.18). Catalysed by anthranilate phosphoribosyltransferase: Cal6303_1528.
3. N-(5-Phospho-D-ribosyl)anthranilate <=> 1-(2-Carboxyphenylamino)-1-deoxy-D-ribulose 5-phosphate (R03509, EC 5.3.1.24). Catalysed by phosphoribosylanthranilate isomerase: Cal6303_4373.
4. 1-(2-Carboxyphenylamino)-1-deoxy-D-ribulose 5-phosphate <=> Indoleglycerol phosphate. 1-(2-Carboxyphenylamino)-1-deoxy-D-ribulose 5-phosphate <=> Indoleglycerol phosphate + CO2 + H2O (R03508, EC 4.1.1.48). Catalysed by indole-3-glycerol phosphate synthase: Cal6303_1939.
5. Indoleglycerol phosphate <=> L-Tryptophan. L-Serine + Indoleglycerol phosphate <=> L-Tryptophan + D-Glyceraldehyde 3-phosphate + H2O (R02722, EC 4.2.1.20). Catalysed by tryptophan synthase alpha chain: Cal6303_4042; tryptophan synthase beta chain: Cal6303_2098.

Threonine biosynthesis, aspartate => homoserine => threonine (module M00018, complete in this genome):
1. L-Aspartate <=> 4-Phospho-L-aspartate. Reaction R00480 (Cal6303_3410), as in step 1 of module M00527.
2. 4-Phospho-L-aspartate <=> L-Aspartate 4-semialdehyde. Reaction R02291 (Cal6303_3447), as in step 2 of module M00527.
3. L-Aspartate 4-semialdehyde <=> L-Homoserine. L-Homoserine + NAD+ <=> L-Aspartate 4-semialdehyde + NADH + H+ (R01773, EC 1.1.1.3). Catalysed by homoserine dehydrogenase: Cal6303_3865. Alternatively: L-Homoserine + NADP+ <=> L-Aspartate 4-semialdehyde + NADPH + H+ (R01775, EC 1.1.1.3). Catalysed by homoserine dehydrogenase: Cal6303_3865.
4. L-Homoserine <=> O-Phospho-L-homoserine. ATP + L-Homoserine <=> ADP + O-Phospho-L-homoserine (R01771, EC 2.7.1.39). Catalysed by homoserine kinase: Cal6303_3833.
5. O-Phospho-L-homoserine <=> L-Threonine. O-Phospho-L-homoserine + H2O <=> L-Threonine + Orthophosphate (R01466, EC 4.2.3.1). Catalysed by threonine synthase: Cal6303_1872, Cal6303_3350.

Ornithine-ammonia cycle (module M00978, complete in this genome):
1. Ammonia <=> L-Glutamine. ATP + L-Glutamate + Ammonia <=> ADP + Orthophosphate + L-Glutamine (R00253, EC 6.3.1.2). Catalysed by glutamine synthetase: Cal6303_5132.
2. L-Glutamine <=> Carbamoyl phosphate. 2 ATP + L-Glutamine + HCO3- + H2O <=> 2 ADP + Orthophosphate + L-Glutamate + Carbamoyl phosphate (R00575, EC 6.3.5.5). Catalysed by carbamoyl-phosphate synthase large subunit: Cal6303_4660; carbamoyl-phosphate synthase small subunit: Cal6303_1530.
3. Carbamoyl phosphate <=> L-Citrulline. Carbamoyl phosphate + L-Ornithine <=> Orthophosphate + L-Citrulline (R01398, EC 2.1.3.3). Catalysed by ornithine carbamoyltransferase: Cal6303_4987.
4. L-Citrulline <=> N-(L-Arginino)succinate. ATP + L-Citrulline + L-Aspartate <=> AMP + Diphosphate + N-(L-Arginino)succinate (R01954, EC 6.3.4.5). Catalysed by argininosuccinate synthase: Cal6303_2925.
5. N-(L-Arginino)succinate <=> L-Arginine. N-(L-Arginino)succinate <=> Fumarate + L-Arginine (R01086, EC 4.3.2.1). Catalysed by argininosuccinate lyase: Cal6303_1653.
6. L-Arginine <=> CO2 + Ammonia. L-Arginine + 2 H2O <=> L-Ornithine + CO2 + 2 Ammonia (R13308, EC 3.5.3.27). Catalysed by arginine dihydrolase / ornithine cyclodeaminase: Cal6303_4803.

Leucine biosynthesis, 2-oxoisovalerate => 2-oxoisocaproate (module M00432, complete in this genome):
1. 3-Methyl-2-oxobutanoic acid + Acetyl-CoA <=> alpha-Isopropylmalate. alpha-Isopropylmalate + CoA <=> Acetyl-CoA + 3-Methyl-2-oxobutanoic acid + H2O (R01213, EC 2.3.3.13). Catalysed by 2-isopropylmalate synthase: Cal6303_0178, Cal6303_4213, Cal6303_5578.
2. alpha-Isopropylmalate <=> (2R,3S)-3-Isopropylmalate. alpha-Isopropylmalate <=> 2-Isopropylmaleate + H2O (R03968, EC 4.2.1.33). Catalysed by 3-isopropylmalate/(R)-2-methylmalate dehydratase large subunit: Cal6303_3644; 3-isopropylmalate/(R)-2-methylmalate dehydratase small subunit: Cal6303_3645. Then: (2R,3S)-3-Isopropylmalate <=> 2-Isopropylmaleate + H2O (R04001, EC 4.2.1.33). Catalysed by 3-isopropylmalate/(R)-2-methylmalate dehydratase large subunit: Cal6303_3644; 3-isopropylmalate/(R)-2-methylmalate dehydratase small subunit: Cal6303_3645.
3. (2R,3S)-3-Isopropylmalate => 4-Methyl-2-oxopentanoate. (2R,3S)-3-Isopropylmalate + NAD+ <=> (2S)-2-Isopropyl-3-oxosuccinate + NADH + H+ (R04426, EC 1.1.1.85). Catalysed by 3-isopropylmalate dehydrogenase: Cal6303_4314. Then: 4-Methyl-2-oxopentanoate + CO2 <=> (2S)-2-Isopropyl-3-oxosuccinate (R01652). Non-enzymatic.

dTDP-L-Rha biosynthesis, Glc-1P => dTDP-L-Rha (module M00793, complete in this genome):
1. D-Glucose 1-phosphate <=> dTDP-glucose. dTTP + D-Glucose 1-phosphate <=> Diphosphate + dTDP-glucose (R02328, EC 2.7.7.24). Catalysed by glucose-1-phosphate thymidylyltransferase: Cal6303_2142, Cal6303_5573.
2. dTDP-glucose <=> dTDP-4-oxo-6-deoxy-D-glucose. dTDP-glucose <=> dTDP-4-oxo-6-deoxy-D-glucose + H2O (R06513, EC 4.2.1.46). Catalysed by dTDP-glucose 4,6-dehydratase: Cal6303_2141.
3. dTDP-4-oxo-6-deoxy-D-glucose <=> dTDP-4-dehydro-beta-L-rhamnose (R06514, EC 5.1.3.13). Catalysed by dTDP-4-dehydrorhamnose 3,5-epimerase: Cal6303_1822, Cal6303_2143.
4. dTDP-4-dehydro-beta-L-rhamnose <=> dTDP-L-rhamnose. dTDP-L-rhamnose + NADP+ <=> dTDP-4-dehydro-beta-L-rhamnose + NADPH + H+ (R02777, EC 1.1.1.133). Catalysed by dTDP-4-dehydrorhamnose reductase: Cal6303_0646, Cal6303_2144.

Zeaxanthin biosynthesis, lycopene => beta-carotene => zeaxanthin (module M01045, complete in this genome):
1. Lycopene <=> gamma-Carotene (R05341, EC 5.5.1.19). Catalysed by lycopene cyclase CruA: Cal6303_1474; lycopene cyclase CruP: Cal6303_5438.
2. gamma-Carotene <=> beta-Carotene (R03824, EC 5.5.1.19). Catalysed by lycopene cyclase CruA: Cal6303_1474; lycopene cyclase CruP: Cal6303_5438.
3. beta-Carotene <=> beta-Cryptoxanthin. beta-Carotene + 2 Reduced ferredoxin + H+ + Oxygen <=> beta-Cryptoxanthin + 2 Oxidized ferredoxin + H2O (R07558, EC 1.14.13.-). Catalysed by beta-carotene hydroxylase: Cal6303_0555.
4. beta-Cryptoxanthin <=> Zeaxanthin. beta-Cryptoxanthin + 2 Reduced ferredoxin + H+ + Oxygen <=> Zeaxanthin + 2 Oxidized ferredoxin + H2O (R07559, EC 1.14.13.-). Catalysed by beta-carotene hydroxylase: Cal6303_0555.

C10-C20 isoprenoid biosynthesis, bacteria (module M00364, complete in this genome):
1. Dimethylallyl diphosphate + Isopentenyl diphosphate <=> Geranyl diphosphate. Dimethylallyl diphosphate + Isopentenyl diphosphate <=> Diphosphate + Geranyl diphosphate (R01658, EC 2.5.1.1). Catalysed by geranylgeranyl diphosphate synthase, type II: Cal6303_3510.
2. Geranyl diphosphate + Isopentenyl diphosphate <=> trans,trans-Farnesyl diphosphate. Geranyl diphosphate + Isopentenyl diphosphate <=> Diphosphate + trans,trans-Farnesyl diphosphate (R02003, EC 2.5.1.10). Catalysed by geranylgeranyl diphosphate synthase, type II: Cal6303_3510.
3. trans,trans-Farnesyl diphosphate + Isopentenyl diphosphate <=> Geranylgeranyl diphosphate. trans,trans-Farnesyl diphosphate + Isopentenyl diphosphate <=> Diphosphate + Geranylgeranyl diphosphate (R02061, EC 2.5.1.29). Catalysed by geranylgeranyl diphosphate synthase, type II: Cal6303_3510.

Cysteine biosynthesis, serine => cysteine (module M00021, complete in this genome):
1. L-Serine <=> O-Acetyl-L-serine. L-Serine + Acetyl-CoA <=> O-Acetyl-L-serine + CoA (R00586, EC 2.3.1.30). Catalysed by serine O-acetyltransferase: Cal6303_0629, Cal6303_3647.
2. O-Acetyl-L-serine + Hydrogen sulfide <=> L-Cysteine. O-Acetyl-L-serine + Hydrogen sulfide <=> L-Cysteine + Acetate (R00897, EC 2.5.1.47). Catalysed by cysteine synthase: Cal6303_0106, Cal6303_3925, Cal6303_4885.

Histidine biosynthesis, PRPP => histidine (module M00026, partly present):
1. 5-Phospho-alpha-D-ribose 1-diphosphate <=> 1-(5-Phospho-D-ribosyl)-ATP. 1-(5-Phospho-D-ribosyl)-ATP + Diphosphate <=> ATP + 5-Phospho-alpha-D-ribose 1-diphosphate (R01071, EC 2.4.2.17). Catalysed by ATP phosphoribosyltransferase: Cal6303_1308; ATP phosphoribosyltransferase regulatory subunit: Cal6303_4376.
2. 1-(5-Phospho-D-ribosyl)-ATP <=> Phosphoribosyl-AMP. 1-(5-Phospho-D-ribosyl)-ATP + H2O <=> Phosphoribosyl-AMP + Diphosphate (R04035, EC 3.6.1.31). Catalysed by phosphoribosyl-AMP cyclohydrolase / phosphoribosyl-ATP pyrophosphohydrolase: Cal6303_4877.
3. Phosphoribosyl-AMP <=> 5-(5-Phospho-D-ribosylaminoformimino)-1-(5-phosphoribosyl)-imidazole-4-carboxamide. Phosphoribosyl-AMP + H2O <=> 5-(5-Phospho-D-ribosylaminoformimino)-1-(5-phosphoribosyl)-imidazole-4-carboxamide (R04037, EC 3.5.4.19). Catalysed by phosphoribosyl-AMP cyclohydrolase: Cal6303_1670; phosphoribosyl-AMP cyclohydrolase / phosphoribosyl-ATP pyrophosphohydrolase: Cal6303_4877.
4. 5-(5-Phospho-D-ribosylaminoformimino)-1-(5-phosphoribosyl)-imidazole-4-carboxamide <=> N-(5'-Phospho-D-1'-ribulosylformimino)-5-amino-1-(5''-phospho-D-ribosyl)-4-imidazolecarboxamide (R04640, EC 5.3.1.16). Catalysed by phosphoribosylformimino-5-aminoimidazole carboxamide ribotide isomerase: Cal6303_4496.
